One subsystem of 1882754.0 (lanl/friendlyNets), a genome-scale metabolic model of Clostridium sp. DSM 4029: 9 reactions and 5 genes.
The model file names no subsystems; reactions are grouped by the subsystem or pathway that their identifiers have in BiGG, VMH, KEGG or MetaCyc, so a group may be only a fragment of its pathway.

1. Octanoyl-CoA:oxygen 2-oxidoreductase, EC 1.3.3.6, 1.3.99.-, 1.3.99.13
   FAD + Octanoyl-CoA + H+ <-> FADH2 + (2E)-Octenoyl-CoA  (cytosol)
   Genes: WP_268060002.1

2. (S)-3-Hydroxybutanoyl-CoA:NAD+ oxidoreductase, EC 1.1.1.211, 1.1.1.35
   NAD + (S)-3-Hydroxybutyryl-CoA <-> NADH + H+ + Acetoacetyl-CoA  (cytosol)
   Genes: WP_268060585.1 or WP_268060000.1

3. Acetyl-CoA:acetyl-CoA C-acetyltransferase, EC 2.3.1.9
   2 Acetyl-CoA <-> CoA + Acetoacetyl-CoA  (cytosol)
   Genes: WP_268061195.1 or WP_268062512.1

4. Lauroyl-CoA:(acceptor) 2,3-oxidoreductase, EC 1.3.3.6, 1.3.99.-, 1.3.99.13
   Lauroyl-CoA + FAD + H+ <-> (2E)-Dodecenoyl-CoA + FADH2  (cytosol)
   Genes: WP_268060002.1

5. Decanoyl-CoA:(acceptor) 2,3-oxidoreductase, EC 1.3.3.6, 1.3.99.-, 1.3.99.13
   Decanoyl-CoA + FAD + H+ <-> FADH2 + (2E)-Decenoyl-CoA  (cytosol)
   Genes: WP_268060002.1

6. Palmitoyl-CoA:oxygen 2-oxidoreductase, EC 1.3.3.6, 1.3.8.9, 1.3.99.-
   FAD + H+ + Palmitoyl-CoA <-> FADH2 + (2E)-Hexadecenoyl-CoA  (cytosol)
   Genes: WP_268060002.1

7. Hexanoyl-CoA:(acceptor) 2,3-oxidoreductase, EC 1.3.3.6, 1.3.8.1, 1.3.99.-
   Hexanoyl-CoA + FAD + H+ <-> (2E)-Hexenoyl-CoA + FADH2  (cytosol)
   Genes: WP_268060002.1

8. (S)-3-Hydroxybutanoyl-CoA hydro-lyase, EC 4.2.1.-, 4.2.1.17, 4.2.1.55
   (S)-3-Hydroxybutyryl-CoA <-> H2O + Crotonyl-CoA  (cytosol)
   Genes: WP_268060000.1

9. Butanoyl-CoA:oxygen 2-oxidoreductase, EC 1.3.3.6, 1.3.8.1, 1.3.99.-
   Crotonyl-CoA + FADH2 -> FAD + H+ + Butyryl-CoA  (cytosol)
   Genes: WP_268060002.1

Subsystem: Fatty Acid Degradation